One subsystem of AGORA2 Klebsiella pneumoniae subsp pneumoniae Ecl8, a genome-scale metabolic model of Klebsiella pneumoniae subsp pneumoniae Ecl8, version 2.01: 38 reactions and 35 genes.
Reactions are grouped by the subsystem they have in other AGORA2 strains.

- ATP + Cobinamide + H+ <=> Adenosyl cobinamide + triphosphate(5-) in the cytoplasm. Cobinamide adenyltransferase (EC 2.5.1.17), encoded by BN373_RS15215. MetaNetX MNXR81868.
- adenosyl-cobyric acid + 1-Aminopropan-2-ol <=> Adenosyl cobinamide + H2O in the cytoplasm. adenosylcobinamide amidohydrolase (EC 3.5.1.90), encoded by WP_004176617.1. MetaNetX MNXR81558.
- Adenosyl cobinamide + ATP => Adenosyl cobinamide phosphate + ADP + H+ in the cytoplasm. Adenosyl cobinamide kinase (EC 2.7.1.156), encoded by BN373_RS05915 or BN373_RS21800 or WP_004177423.1 or WP_004899483.1. MetaNetX MNXR81559.
- Adenosyl cobinamide phosphate + GTP + H+ => Adenosine-GDP-cobinamide + Diphosphate in the cytoplasm. Adenosyl cobinamide phosphate guanyltransferase (EC 2.7.1.156), encoded by 1226680.3.3877_35.peg. MetaNetX MNXR356.
- Adenosine-GDP-cobinamide + N1-(alpha-D-ribosyl)-5,6-dimethylbenzimidazole => Adenosylcobalamin + GMP + H+ in the cytoplasm. Adenosylcobalamin 5-phosphate synthase (EC 3.1.3.73), encoded by 1226680.3.3122_37.peg. MetaNetX MNXR81563.
- ATP + Cob(I)alamin + H+ <=> Adenosylcobalamin + triphosphate(5-) in the cytoplasm. cob(I)alamin adenosyltransferase (EC 2.5.1.17), no gene assigned. MetaNetX MNXR81874.
- Adenosyl cobinamide + GTP => Adenosyl cobinamide phosphate + GDP + H+ in the cytoplasm. Adenosyl cobinamide kinase (GTP) (EC 2.7.1.156), encoded by BN373_RS05915 or BN373_RS21800 or WP_004177423.1 or WP_004899483.1. MetaNetX MNXR85460.
- 2 Cob(I)alamin + H+ + NAD+ <=> 2 Cob(II)alamin + NADH in the cytoplasm. NADH cobIIalamin oxidoreductase (EC 1.16.1.4), encoded by BN373_RS05740. MetaNetX MNXR84736.
- S-Adenosyl-L-methionine + cobalt-precorrin 3 => S-Adenosyl-L-homocysteine + cobalt-precorrin 4 in the cytoplasm. precorrin-3B C17-methyltransferase (EC 2.1.1.131), encoded by 1226680.3.3886_9.peg or 1226680.3.3887_9.peg. MetaNetX MNXR68567.
- S-Adenosyl-L-methionine + Precorrin 1 <=> S-Adenosyl-L-homocysteine + dihydrosirohydrochlorin in the cytoplasm. S adenosyl L methionine precorrin 1 C methyltransferase, encoded by BN373_RS06190 or BN373_RS03065. MetaNetX MNXR6043.
- S-Adenosyl-L-methionine + Uroporphyrinogen III <=> S-Adenosyl-L-homocysteine + H+ + Precorrin 1 in the cytoplasm. S adenosyl L methionine uroporphyrinogen III C methyltransferase, encoded by BN373_RS03065 or BN373_RS06190. MetaNetX MNXR5475.
- S-Adenosyl-L-methionine + dihydrosirohydrochlorin => S-Adenosyl-L-homocysteine + H+ + Precorrin 3 A in the cytoplasm. precorrin-2 C20-methyltransferase (EC 2.1.1.130), encoded by 1226680.3.3883.peg. MetaNetX MNXR4115.
- dihydrosirohydrochlorin + NAD+ => H+ + NADH + sirohydrochlorin in the cytoplasm. sirohydrochlorin dehydrogenase (NAD) (EC 1.3.1.76, 2.1.1.107), encoded by 1226680.3.3820_1_2.peg or 1226680.3.3820_1_2.peg or 1226680.3.4475_1.peg or 1226680.3.4475_1.peg. MetaNetX MNXR69898.
- Co2+ + sirohydrochlorin => cobalt-precorrin 2 + H+ in the cytoplasm. sirohydrochlorin cobaltochelatase, irreversible (EC 4.99.1.3), encoded by 1226680.3.3884_3.peg. MetaNetX MNXR85382.
- Fe2+ + sirohydrochlorin => 3 H+ + Siroheme in the cytoplasm. sirohydrochlorin ferrochelatase (EC 2.1.1.107, 1.3.1.76, 4.99.1.4), encoded by BN373_RS05880 or BN373_RS03065 or BN373_RS06190. MetaNetX MNXR69900.
- S-Adenosyl-L-methionine + cobalt-precorrin 4 => S-Adenosyl-L-homocysteine + cobalt-precorrin 5 + H+ in the cytoplasm. precorrin-4 C11-methyltransferase (EC 2.1.1.133), no gene assigned. MetaNetX MNXR68568.
- S-Adenosyl-L-methionine + cobalt-precorrin 5 + H2O => Acetaldehyde + S-Adenosyl-L-homocysteine + cobalt-precorrin 6 + H+ in the cytoplasm. precorrin-5 C1-methyltransferase (EC 2.1.1.-), no gene assigned. MetaNetX MNXR68569.
- cobalt-precorrin 6 + H+ + NADPH => cobalt-dihydro-precorrin 6 + NADP+ in the cytoplasm. precorrin-6A reductase (EC 1.3.1.54), encoded by 1226680.3.3885_15.peg. MetaNetX MNXR82030.
- 2 S-Adenosyl-L-methionine + cobalt-dihydro-precorrin 6 => 2 S-Adenosyl-L-homocysteine + CO2 + cobalt-precorrin 8 + H+ in the cytoplasm. precorrin-6Y C5,15-methyltransferase (decarboxylating) (EC 2.1.1.132), encoded by 1226680.3.3890_21.peg. MetaNetX MNXR71639.
- cobalt-precorrin 8 <=> Cobyrinate in the cytoplasm. precorrin-8X methylmutase (EC 5.4.1.2), encoded by 1226680.3.3892_24.peg. MetaNetX MNXR82041.
- 2 ATP + Cobyrinate + 2 L-glutamine + H2O => 2 ADP + Cob(II)yrinate a,c diamide + 2 L-glutamate + H+ + Diphosphate in the cytoplasm. Cob(II)yrinate a,c-diamide synthase (glutamine-hydrolysing) (EC 6.3.1.-), encoded by 1226680.3.3894_27.peg. MetaNetX MNXR82083.
- 2 Cob(II)yrinate a,c diamide + NADH => 2 Cob(I)yrinate a,c diamide + H+ + NAD+ in the cytoplasm. cob(II)yrinic acid a,c-diamide reductase (EC 1.16.8.1), no gene assigned. MetaNetX MNXR71302.
- ATP + Cob(I)yrinate a,c diamide + H+ => Adenosyl cobyrinate diamide + triphosphate(5-) in the cytoplasm. cob(I)yrinic acid a,c-diamide adenosyltransferase (EC 2.5.1.17), encoded by 1226680.3.1920_31.peg or 1226680.3.3909_30.peg or 1226680.3.4224_30.peg. MetaNetX MNXR82082.
- Adenosyl cobyrinate diamide + 4 ATP + 4 L-glutamine + 4 H2O => adenosyl-cobyric acid + 4 ADP + 4 L-glutamate + 4 H+ + 4 phosphate in the cytoplasm. adenosylcobyric acid synthase (glutamine-hydrolysing) (EC 6.3.5.10), encoded by 1226680.3.3878.peg. MetaNetX MNXR81554.
- adenosyl-cobyric acid + 1-Aminopropan-2-ol + ATP => Adenosyl cobinamide + ADP + H+ + phosphate in the cytoplasm. adenosylcobinamide-phosphate synthase (EC 6.3.1.10), encoded by 1226680.3.1741.peg. MetaNetX MNXR81553.
- adenosyl-cobyric acid + D-1-Aminopropan-2-ol O-phosphate + ATP => Adenosyl cobinamide phosphate + ADP + H+ + phosphate in the cytoplasm. adenosylcobinamide-phosphate synthase (EC 6.3.1.10), encoded by 1226680.3.3893_33.peg. MetaNetX MNXR469.
- S-Adenosyl-L-methionine + Cobalt-precorrin-5b => S-Adenosyl-L-homocysteine + cobalt-precorrin 6 in the cytoplasm. Precorrin-5 C1-methyltransferase, step 2, encoded by 1226680.3.3891_13.peg. MetaNetX MNXR71638.
- 2 S-Adenosyl-L-methionine + Coproporphyrinogen III => 2 CO2 + 2 5-Deoxyadenosine + 2 L-methionine + Protoporphyrinogen IX in the cytoplasm. Oxygen Independent coproporphyrinogen-III oxidase (EC 1.3.99.22), encoded by BN373_RS01055. MetaNetX MNXR1273.
- 3 Fumarate + Protoporphyrinogen IX => Protoporphyrin + 3 Succinate in the cytoplasm. protoporphyrinogen oxidase (anaerobic) (EC 1.3.3.4), encoded by BN373_RS00230. MetaNetX MNXR69778.
- ATP + L-threonine => ADP + H+ + L-Threonine O-3-phosphate in the cytoplasm. L threonine kinase (EC 2.7.1.177), no gene assigned. MetaNetX MNXR27465.
- H+ + L-Threonine O-3-phosphate => D-1-Aminopropan-2-ol O-phosphate + CO2 in the cytoplasm. threonine-phosphate decarboxylase (EC 4.1.1.81), encoded by 1226680.3.3918.peg. MetaNetX MNXR5061.
- S-Adenosyl-L-methionine + Precorrin 3B => S-Adenosyl-L-homocysteine + 3 H+ + Precorrin 4 in the cytoplasm. precorrin-3B C17-methyltransferase (EC 2.1.1.131), encoded by 1226680.3.3886_9.peg or 1226680.3.3887_9.peg. MetaNetX MNXR4114.
- S-Adenosyl-L-methionine + Precorrin 4 => S-Adenosyl-L-homocysteine + H+ + Precorrin 5 in the cytoplasm. precorrin-4 C11-methyltransferase (EC 2.1.1.133), encoded by 1226680.3.3888.peg. MetaNetX MNXR4113.
- H+ + NADPH + Precorrin 6A => NADP+ + Precorrin 6B in the cytoplasm. precorrin-6A reductase (EC 1.3.1.54), encoded by 1226680.3.3885_15.peg. MetaNetX MNXR83575.
- 2 S-Adenosyl-L-methionine + Precorrin 6B => 2 S-Adenosyl-L-homocysteine + CO2 + 2 H+ + Precorrin 8 in the cytoplasm. precorrin-6Y C5,15-methyltransferase (decarboxylating) (EC 2.1.1.132), encoded by 1226680.3.3889_17.peg. MetaNetX MNXR82040.
- H+ + Precorrin 8 => Hydrogenobyrinate in the cytoplasm. precorrin-8X methylmutase (EC 5.4.1.2), encoded by 1226680.3.3892_24.peg. MetaNetX MNXR83577.
- 2 ATP + 2 L-glutamine + H2O + Hydrogenobyrinate => 2 ADP + 2 L-glutamate + H+ + Hydrogenobyrinate a,c diamide + Diphosphate in the cytoplasm. Hydrogenobyrinate  <=> Hydrogenobyrinate a,c diamide (EC 6.3.5.9, 6.3.5.11), encoded by 1226680.3.3894_27.peg. MetaNetX MNXR69835.
- N1-(5-Phospho-alpha-D-ribosyl)-5,6-dimethylbenzimidazole + H2O => phosphate + N1-(alpha-D-ribosyl)-5,6-dimethylbenzimidazole in the cytoplasm. alpha-ribazole 5-phosphate phosphatase (EC 3.1.3.-), encoded by BN373_RS18385. MetaNetX MNXR4671.

Genes: 1226680.3.3877_35.peg, WP_004176617.1, 1226680.3.1741.peg, 1226680.3.3893_33.peg, 1226680.3.3878.peg, BN373_RS05915, BN373_RS21800, WP_004177423.1, WP_004899483.1, 1226680.3.3122_37.peg, BN373_RS15215, BN373_RS05740, 1226680.3.3886_9.peg, 1226680.3.3887_9.peg, 1226680.3.3891_13.peg, 1226680.3.3890_21.peg, 1226680.3.3885_15.peg, 1226680.3.3892_24.peg, BN373_RS01055, 1226680.3.1920_31.peg, 1226680.3.3909_30.peg, 1226680.3.4224_30.peg, 1226680.3.3894_27.peg, BN373_RS06190, BN373_RS03065, 1226680.3.3888.peg, 1226680.3.3883.peg, 1226680.3.3889_17.peg, BN373_RS00230, BN373_RS18385, 1226680.3.3884_3.peg, 1226680.3.3820_1_2.peg, 1226680.3.4475_1.peg, BN373_RS05880, 1226680.3.3918.peg

Subsystem: Vitamin B12 metabolism